One subsystem of Result_M_acetivorans_iMB745 (ankueken/SCC), a genome-scale metabolic model of Methanosarcina acetivorans C2A: 19 reactions and 21 genes.
The model file names no subsystems; reactions are grouped by the subsystem or pathway that their identifiers have in BiGG, VMH, KEGG or MetaCyc, so a group may be only a fragment of its pathway.

1. Aldehyde dehydrogenase (acetaldehyde, NAD), EC 1.2.1.3, 1.2.1.5
   Acetaldehyde + H2O + Nicotinamide adenine dinucleotide -> Acetate + 2 H+ + Nicotinamide adenine dinucleotide - reduced  (cytosol)
   Genes: MA_RS15015 [MA2860]

2. Arginine deiminase, EC 3.5.3.6
   arg-L + H2O <-> citr-L + Ammonium  (cytosol)
   Genes: MA_RS04135 [MA0792]

3. Deoxyribokinase, EC 2.7.1.15
   ATP + Deoxyribose -> 2-Deoxy-D-ribose 5-phosphate + ADP + H+  (cytosol)
   Genes: MA_RS07130 [MA1373]

4. L-fuculose 1-phosphate aldolase, EC 4.1.2.17
   L-Fuculose 1-phosphate <-> Dihydroxyacetone phosphate + lald-L  (cytosol)
   Genes: MA_RS01405 [MA0263]

5. Alkaline phosphatase, EC 3.1.3, 3.1.3.1, 3.1.3.2
   Dihydroxyacetone phosphate + H2O -> Dihydroxyacetone + Phosphate  (cytosol)
   Genes: MA_RS22765 [MA4354]

6. Glycogen synthase  UDPGlc
   UDPglucose -> Glycogen + H+ + UDP  (cytosol)
   Genes: MA_RS19175 [MA3679]

7. Glucan 1 4 alpha glucosidase
   Glycogen + H2O -> glc-D  (cytosol)
   Genes: MA_RS06190 [MA1190] or MA_RS21140 [MA4050]

8. Glycerol dehydrogenase, EC 1.1.1.6
   Glycerol + Nicotinamide adenine dinucleotide -> Dihydroxyacetone + H+ + Nicotinamide adenine dinucleotide - reduced  (cytosol)
   Genes: MA_RS03100 [MA0591]

9. Hexokinase (D-fructose:ATP), EC 2.7.1.1, 2.7.1.4
   ATP + D-Fructose -> ADP + D-Fructose 6-phosphate + H+  (cytosol)
   Genes: MA_RS09585 [MA1840]

10. Mannose-6-phosphate isomerase, EC 5.3.1.8
   D-Mannose 6-phosphate <-> D-Fructose 6-phosphate  (cytosol)
   Genes: MA_RS19690 [MA3781]

11. Hydroxypyruvate reductase (NADH), EC 1.1.1.26, 1.1.1.29, 1.1.1.81
   H+ + Hydroxypyruvate + Nicotinamide adenine dinucleotide - reduced -> glyc-R + Nicotinamide adenine dinucleotide  (cytosol)
   Genes: MA_RS06920 [MA1334]

12. Hydroxypyruvate reductase (NADPH), EC 1.1.1, 1.1.1.79, 1.1.1.81
   H+ + Hydroxypyruvate + Nicotinamide adenine dinucleotide phosphate - reduced -> glyc-R + Nicotinamide adenine dinucleotide phosphate  (cytosol)
   Genes: MA_RS06920 [MA1334]

13. Phenylacetate-CoA ligase, EC 6.2.1.30
   ATP + Coenzyme A + Phenylacetic acid -> AMP + Phenylacetyl-CoA + Diphosphate  (cytosol)
   Genes: MA_RS11640 [MA2244] or MA_RS20100 [MA3853]

14. Phosphoglycolate phosphatase, EC 3.1.3.18
   2-Phosphoglycolate + H2O -> Glycolate + Phosphate  (cytosol)
   Genes: MA_RS18510 [MA3544]

15. Phosphoglucomutase, EC 5.4.2.2, 5.4.2.5, 5.4.2.8
   D-Glucose 1-phosphate <-> D-Glucose 6-phosphate  (cytosol)
   Genes: MA_RS02360 [MA0451] or glmM [MA2665]

16. Phosphomannomutase, EC 5.4.2.8
   D-Mannose 6-phosphate <-> D-Mannose 1-phosphate  (cytosol)
   Genes: glmM [MA0241] or glmM [MA2665]

17. Propionate kinase, EC 2.7.2.15
   ADP + Propanoyl phosphate <-> ATP + Propionate (n-C3:0)  (cytosol)
   Genes: MA_RS18805 [MA3606]

18. Ribokinase, EC 2.7.1.15
   ATP + rib-D -> ADP + H+ + Alpha-D-Ribose 5-phosphate  (cytosol)
   Genes: MA_RS07130 [MA1373]

19. UDPglucose 4-epimerase, EC 5.1.3.2
   UDPglucose <-> UDPgalactose  (cytosol)
   Genes: MA_RS06165 [MA1185] or MA_RS23290 [MA4460] or MA_RS23310 [MA4464]

Genes: MA_RS15015, MA_RS22765, MA_RS04135, MA_RS07130, MA_RS01405, MA_RS06190, MA_RS21140, MA_RS19175, MA_RS03100, MA_RS09585, MA_RS06920, MA_RS19690, MA_RS11640, MA_RS20100, MA_RS18510, MA_RS02360, glmM, MA_RS18805, MA_RS06165, MA_RS23290, MA_RS23310

Subsystem: Alternate Carbon Metabolism